De Novo Triacylglycerol Biosynthesis TG(8:0/17:0/a-13:0) (SMP0110151, PW111194)

Organism: Bos taurus
Category: Metabolic

Reactions and transport:
1. NADH + Dihydroxyacetone phosphate + Hydrogen Ion => NAD + Glycerol 3-phosphate; catalyst: Glycerol-3-phosphate dehydrogenase [NAD(+)], cytoplasmic (GPD1)
2. Octanoyl-CoA + Glycerol 3-phosphate => Coenzyme A + LPA(8:0/0:0); catalyst: Dihydroxyacetone phosphate acyltransferase (GNPAT)
3. Transport: LPA(8:0/0:0) [Mitochondrial Outer Membrane] => LPA(8:0/0:0) [Endoplasmic Reticulum Membrane]
4. LPA(8:0/0:0) + Heptadecanoyl-CoA => Coenzyme A + PA(8:0/17:0); catalyst: 1-acyl-sn-glycerol-3-phosphate acyltransferase alpha (AGPAT1)
5. Water + PA(8:0/17:0) => Phosphate + DG(8:0/17:0/0:0); catalyst: Lipin 1 (LPIN1)
6. Anteisotridecanoyl-CoA + DG(8:0/17:0/0:0) => Coenzyme A + TG(8:0/17:0/a-13:0); catalyst: Diacylglycerol O-acyltransferase 1 (DGAT1)

Linked pathways:
Glycolysis via Dihydroxyacetone phosphate

Proteins:
Glycerol-3-phosphate dehydrogenase [NAD(+)], cytoplasmic (GPD1, Q5EA88); Dihydroxyacetone phosphate acyltransferase (GNPAT, A4IF87); Lipin 1 (LPIN1, E1BPE8); Diacylglycerol O-acyltransferase 1 (DGAT1, Q8MK44); 1-acyl-sn-glycerol-3-phosphate acyltransferase alpha (AGPAT1, Q95JH2)

Metabolites:
Anteisotridecanoyl-CoA; Coenzyme A; DG(8:0/17:0/0:0); Dihydroxyacetone phosphate; Glycerol 3-phosphate; Heptadecanoyl-CoA; Hydrogen Ion; LPA(8:0/0:0); NAD; NADH; Octanoyl-CoA; PA(8:0/17:0); Phosphate; TG(8:0/17:0/a-13:0); Water

Summary:
A triglyceride (TG, triacylglycerol, TAG, or triacylglyceride) is an ester derived from glycerol and three fatty acids. Triglycerides are the main constituents of body fat in humans and other animals, as well as vegetable fat. They are also present in the blood to enable the bidirectional transference of adipose fat and blood glucose from the liver, and are a major component of human skin oils (Wikipedia). De novo biosynthesis of triglycerides is also known as the phosphatidic acid pathway, and it is mainly associated with the liver and adipose tissue. All membrane-localized enzymes are coloured dark green in the image. First, dihydroxyacetone phosphate (or glycerone phosphate) from glycolysis is used by the cytosolic enzyme glycerol-3-phosphate dehydrogenase [NAD(+)] to synthesize sn-glycerol 3-phosphate. Second, the mitochondrial outer membrane enzyme glycerol-3-phosphate acyltransferase esterifies an acyl-group to the sn-1 position of sn-glycerol 3-phosphate to form 1-acyl-sn-glycerol 3-phosphate (lysophosphatidic acid or LPA). The next three steps are localized to the endoplasmic reticulum membrane. The enzyme 1-acyl-sn-glycerol-3-phosphate acyltransferase converts LPA into phosphatidic acid (1,2-diacyl-sn-glycerol 3-phosphate) by esterifying an acyl-group to the sn-2 position of the glycerol backbone. Next, magnesium-dependent phosphatidate phosphatase catalyzes the conversion of phosphatidic acid into diacylglycerol. Last, the enzyme diacylglycerol O-acyltransferase synthesizes triacylglycerol from diacylglycerol and a fatty acyl-CoA.